One subsystem of Path2Models BMID000000142828, a genome-scale metabolic model of Propionibacterium acnes 266: 2 reactions and 3 genes.
The model assigns no subsystems; reactions are grouped by the KEGG pathway of their KEGG reaction, so a group may be only a fragment of its pathway. Arrows are two-way because the pipeline did not curate directions.

- H(+) + D-alanyl-D-alanine + ADP + phosphate <-> 2 D-alanine zwitterion + ATP in the intracellular. D-alanine:D-alanine ligase (ADP-forming) (EC 6.3.2.4), encoded by PAZ_c14280 or PAZ_c24400.
- D-alanine zwitterion <-> L-alanine zwitterion in the intracellular. alanine racemase (EC 5.1.1.1), encoded by PAZ_c23830.

Genes: PAZ_c14280, PAZ_c24400, PAZ_c23830

Subsystem: D-Alanine metabolism